One subsystem of GCF_002902945.1 (allons42/eBiota), a genome-scale metabolic model of an organism or community that the file does not name: 3 reactions and 6 genes.
The model file names no subsystems; reactions are grouped by the subsystem or pathway that their identifiers have in BiGG, VMH, KEGG or MetaCyc, so a group may be only a fragment of its pathway.

reaction | equation | compartment | EC | gene rule | PMID
Choline dehydrogenase | Choline + NAD+ → Betaine aldehyde + H+ + NADH | cytosol | 1.1.1.1 | WP_054934240.1 or WP_060599488.1 or WP_060605820.1 | -
D amino acid oxidase | D-Alanine + H2O + O2 → Hydrogen peroxide + Ammonium + Pyruvate | cytosol | 1.4.3.3 | WP_060610189.1 | -
G glutamyltransferase | L-Alanine + Reduced glutathione → Cys-Gly + 5 L Glutamyl L alanine | cytosol | 2.3.2.2 | WP_060605192.1 or WP_060610750.1 | -

Subsystem: Other Amino Acid Metabolism